One subsystem of Ruminiclostridium_3 (cgj-tang/MAMBO_MCMC_run), a genome-scale metabolic model of Ruminiclostridium papyrosolvens DSM 2782: 8 reactions and 7 genes.
The model file names no subsystems; reactions are grouped by the subsystem or pathway that their identifiers have in BiGG, VMH, KEGG or MetaCyc, so a group may be only a fragment of its pathway.

1. LL-2,6-Diaminoheptanedioate 2-epimerase, EC 5.1.1.7
   LL-2,6-Diaminopimelate <-> meso-2,6-Diaminopimelate  (cytosol_0)
   Genes: fig|588581.3.peg.656

2. UDP N acetylmuramoyl L alanyl D glutamate L meso 2 6 diaminoheptanedioate gamma ligase ADP forming, EC 6.3.2.13
   ATP + meso-2,6-Diaminopimelate + UDP-N-acetylmuramoyl-L-alanyl-D-glutamate -> ADP + Phosphate + H+ + UDP-N-acetylmuramoyl-L-alanyl-D-gamma-glutamyl-meso-2-6-diaminopimelate  (cytosol_0)
   Genes: fig|588581.3.peg.2658

3. UDP N acetylmuramoyl L alanyl D glutamyl meso 2 6 diaminoheptanedioate D alanyl D alanine ligaseADP forming, EC 6.3.2.10, 6.3.2.15
   ATP + Ala-Ala + UDP-N-acetylmuramoyl-L-alanyl-D-gamma-glutamyl-meso-2-6-diaminopimelate -> ADP + Phosphate + H+ + UDP-N-acetylmuramoyl-L-alanyl-D-glutamyl-6-carboxy-L-lysyl-D-alanyl- D-alanine  (cytosol_0)
   Genes: unknown gene

4. meso-2,6-diaminoheptanedioate:NADP+ oxidoreductase (deaminating), EC 1.4.1.16
   H2O + NADP + meso-2,6-Diaminopimelate <-> NADPH + NH3 + H+ + L-2-Amino-6-oxopimelate  (cytosol_0)
   Genes: fig|588581.3.peg.2730

5. rxn03012, EC 3.5.99.-
   L-2-Amino-6-oxopimelate -> H2O + H+ + tetrahydrodipicolinate  (cytosol_0)
   Genes: unknown gene

6. meso 2 6 diaminoheptanedioate carboxy lyase L lysine forming, EC 4.1.1.20
   H+ + meso-2,6-Diaminopimelate -> CO2 + L-Lysine  (cytosol_0)
   Genes: (fig|588581.3.peg.1600) or (fig|588581.3.peg.2731)

7. LL-2,6-diaminoheptanedioate:2-oxoglutarate aminotransferase, EC 2.6.1.83
   2-Oxoglutarate + LL-2,6-Diaminopimelate -> H2O + L-Glutamate + H+ + tetrahydrodipicolinate  (cytosol_0)
   Genes: fig|588581.3.peg.655

8. acetyl CoA 2 oxoglutarate C acetyltransferase thioester hydrolysing carboxymethyl forming, EC 2.3.3.14, 4.1.3.21
   H2O + Acetyl-CoA + 2-Oxoglutarate -> CoA + H+ + Homocitrate  (cytosol_0)
   Genes: fig|588581.3.peg.1788

Genes: fig|588581.3.peg.656, fig|588581.3.peg.2658, fig|588581.3.peg.2730, fig|588581.3.peg.1600, fig|588581.3.peg.2731, fig|588581.3.peg.655, fig|588581.3.peg.1788

Subsystem: Lysine biosynthesis